One subsystem of AGORA2 Bacillus thuringiensis serovar kurstaki str T03a001, a genome-scale metabolic model of Bacillus thuringiensis serovar kurstaki str T03a001, version 2.01: 9 reactions and 15 genes.

- 5-amino-1-(5-phospho-D-ribosyl)imidazole-4-carboxylate + H+ => 5-amino-1-(5-phospho-D-ribosyl)imidazole + CO2 in the cytosol. 5aizc decarboxylase (EC 4.1.1.21), encoded by (BTHUR0006_RS01465 and BTHUR0006_RS01460) or BTHUR0006_RS01465 or BTHUR0006_RS01460. MetaNetX MNXR81638.
- Adenosine + H2O => Adenine + D-ribose in the cytosol. adenosine hydrolase (EC 3.2.2.8), encoded by BTHUR0006_RS13420 or BTHUR0006_RS24210 or BTHUR0006_RS12580 or BTHUR0006_RS10955 or BTHUR0006_RS16730. MetaNetX MNXR68287.
- 2-deoxyadenosine + phosphate <=> 2-Deoxy-D-ribose 1-phosphate + Adenine in the cytosol. Purine-Nucleoside Phosphorylase (Deoxyadenosine) (EC 2.4.2.1), encoded by BTHUR0006_RS07170 or BTHUR0006_RS19125 or BTHUR0006_RS23290. Rhea 27745; KEGG R02557; MetaNetX MNXR103344.
- Deoxyguanosine + phosphate <=> 2-Deoxy-D-ribose 1-phosphate + Guanine in the cytosol. Purine-Nucleoside Phosphorylase (Deoxyguanosine) (EC 2.4.2.1, 2.4.2.4), encoded by BTHUR0006_RS19125 or BTHUR0006_RS23290 or BTHUR0006_RS07170. Rhea 27741; KEGG R01969; MetaNetX MNXR103346.
- Deoxyinosine + phosphate <=> 2-Deoxy-D-ribose 1-phosphate + Hypoxanthine in the cytosol. Purine-Nucleoside Phosphorylase (Deoxyinosine) (EC 2.4.2.1, 2.4.2.4), encoded by BTHUR0006_RS07170 or BTHUR0006_RS19125 or BTHUR0006_RS23290. Rhea 27753; KEGG R02748; MetaNetX MNXR103348.
- Inosine + phosphate <=> Hypoxanthine + alpha-D-Ribose 1-phosphate in the cytosol. Purine-Nucleoside Phosphorylase (Inosine) (EC 2.4.2.1, 2.4.2.15), encoded by BTHUR0006_RS23290 or BTHUR0006_RS19125 or BTHUR0006_RS07170. Rhea 27649; KEGG R01863; MetaNetX MNXR103347.
- Guanosine + phosphate <=> Guanine + alpha-D-Ribose 1-phosphate in the cytosol. Purine-Nucleoside Phosphorylase (Guanosine) (EC 2.4.2.1, 2.4.2.15), encoded by BTHUR0006_RS23290 or BTHUR0006_RS19125 or BTHUR0006_RS07170. Rhea 13236; KEGG R02147; MetaNetX MNXR103345.
- H2O + IMP => Inosine + phosphate in the cytosol. 5-Nucleotidase (IMP) (EC 3.1.3.5, 3.1.3.99), encoded by BTHUR0006_RS19195 or BTHUR0006_RS14760. Rhea 27721; KEGG R01126; MetaNetX MNXR102030.
- 5-Phospho-alpha-D-ribose 1-diphosphate + Xanthine => Diphosphate + Xanthosine 5-phosphate in the cytosol. xanthine phosphoribosyltransferase (EC 2.4.2.22, 2.4.2.8), encoded by (BTHUR0006_RS00160 or BTHUR0006_RS22660) or BTHUR0006_RS07950. KEGG R02142; MetaNetX MNXR105243.

Subsystem: Purine catabolism